Tyrosine metabolism in Pantoea ananatis LMG 5342
Subsystem of Path2Models BMID000000140822, a genome-scale metabolic model of Pantoea ananatis LMG 5342. It holds 14 reactions and 19 genes.
The model assigns no subsystems; reactions are grouped by the KEGG pathway of their KEGG reaction, so a group may be only a fragment of its pathway. Arrows are two-way because the pipeline did not curate directions.

1. Succinate-semialdehyde:NADP+ oxidoreductase, EC 1.2.1.16, 1.2.1.79
   2 H(+) + succinate(2-) + NADPH <=> 4-oxobutanoate + H2O + NADP(+)  (intracellular)
   Genes: PANA5342_0488 or PANA5342_1675 or PANA5342_2869 or MetaCyc_GJWO_505_MONOMER or MetaCyc_GJWO_1715_MONOMER

2. Succinate-semialdehyde:NAD+ oxidoreductase, EC 1.2.1.16, 1.2.1.24
   2 H(+) + NADH(2-) + succinate(2-) <=> 4-oxobutanoate + H2O + NAD(+)  (intracellular)
   Genes: PANA5342_0488 or PANA5342_1675 or PANA5342_2869

3. 3,4-dihydroxyphenylethyleneglycol:NAD+ oxidoreductase, EC 1.1.1.1
   3,4-dihydroxyphenylethyleneglycol + NAD(+) <=> H(+) + NADH(2-) + 3,4-dihydroxymandelaldehyde  (intracellular)
   Genes: PANA5342_1529 or PANA5342_2081 or PANA5342_3314 or MetaCyc_GJWO_1059_MONOMER or MetaCyc_GJWO_3240_MONOMER

4. 3,4-Dihydroxymandelaldehyde:NAD+ oxidoreductase, EC 1.2.1.3, 1.2.1.5
   H(+) + H(+) + NADH(2-) + 3,4-dihydroxymandelate <=> 3,4-dihydroxymandelaldehyde + H2O + NAD(+)  (intracellular)
   Genes: MetaCyc_GJWO_2912_MONOMER or MetaCyc_GJWO_3371_MONOMER

5. 3-Methoxy-4-hydroxyphenylglycolaldehyde:NAD+ oxidoreductase, EC 1.2.1.3, 1.2.1.5
   2 H(+) + NADH(2-) + vanillylmandelate <=> 3-methoxy-4-hydroxyphenylglycolaldehyde + H2O + NAD(+)  (intracellular)
   Genes: MetaCyc_GJWO_2912_MONOMER or MetaCyc_GJWO_3371_MONOMER

6. 3,4-Dihydroxyphenylacetaldehyde:NAD+ oxidoreductase, EC 1.2.1.29, 1.2.1.3, 1.2.1.5
   2 H(+) + NADH(2-) + (3,4-dihydroxyphenyl)acetate <=> 3,4-dihydroxyphenylacetaldehyde + H2O + NAD(+)  (intracellular)
   Genes: MetaCyc_GJWO_2912_MONOMER or MetaCyc_GJWO_3371_MONOMER

7. 4-Hydroxyphenylethanol:NAD+ oxidoreductase, EC 1.1.1.1, 1.1.1.90
   H(+) + NADH(2-) + (4-hydroxyphenyl)acetaldehyde <=> 2-(4-hydroxyphenyl)ethanol + NAD(+)  (intracellular)
   Genes: MetaCyc_GJWO_1059_MONOMER or MetaCyc_GJWO_3240_MONOMER

8. L-tyrosine:2-oxoglutarate aminotransferase, EC 2.6.1.1, 2.6.1.5, 2.6.1.57, 2.6.1.9
   2-oxoglutarate + L-tyrosine zwitterion <=> 3-(4-hydroxyphenyl)pyruvate + L-glutamate  (intracellular)
   Genes: PANA5342_2588 or PANA5342_1617 or PANA5342_4154

9. 4-Hydroxyphenylpyruvate:oxygen oxidoreductase (hydroxylating,decarboxylating), EC 1.13.11.27
   CO(2) + homogentisate <=> 3-(4-hydroxyphenyl)pyruvate + dioxygen  (intracellular)
   Genes: PANA5342_0719 or MetaCyc_GJWO_739_MONOMER

10. L-Tyrosine:oxygen oxidoreductase (deaminating), EC 1.4.3.2
   H(+) + H2O + dioxygen + L-tyrosine zwitterion <=> H(+) + NH4(+) + 3-(4-hydroxyphenyl)pyruvate + hydrogen peroxide  (intracellular)
   Genes: PANA5342_1617 or PANA5342_2588 or PANA5342_4154

11. L-tyrosine:pyruvate aminotransferase, EC 2.6.1.58
   pyruvate + L-tyrosine zwitterion <=> 3-(4-hydroxyphenyl)pyruvate + L-alanine zwitterion  (intracellular)
   Genes: PANA5342_1617 or PANA5342_2588 or PANA5342_4154

12. Homogentisate:oxygen 1,2-oxidoreductase (decyclizing), EC 1.13.11.5
   H(+) + 4-maleylacetoacetate <=> homogentisate + dioxygen  (intracellular)

13. 4-Maleylacetoacetate cis-trans-isomerase, EC 5.2.1.2
   4-maleylacetoacetate <=> 4-fumarylacetoacetate(2-)  (intracellular)

14. 4-fumarylacetoacetate fumarylhydrolase, EC 3.7.1.2
   H2O + 4-fumarylacetoacetate(2-) <=> H(+) + acetoacetate + fumarate(2-)  (intracellular)
   Genes: MetaCyc_GJWO_245_MONOMER or MetaCyc_GJWO_2085_MONOMER